Lactobacillus johnsonii strain UMNLJ113 (Tjmoutinho/Lactobacillus): Pyrimidine metabolism
Organism: Lactobacillus johnsonii
36 reactions and 34 genes.
The model file names no subsystems; reactions are grouped by the subsystem or pathway that their identifiers have in BiGG, VMH, KEGG or MetaCyc, so a group may be only a fragment of its pathway.

1. ATP:CMP phosphotransferase (rxn00364_c), EC 2.7.4.14, 2.7.4.25
   ATP + CMP + H+ ⇌ ADP + CDP  (cytosol)
   Genes: 33959_._348_._peg_._92

2. 2'-Deoxycytidine diphosphate:oxidized-thioredoxin 2'-oxidoreductase (rxn06076_c), EC 1.17.4.1
   CDP + trdrd → H2O + dCDP + trdox  (cytosol)
   Genes: 33959_._348_._peg_._1201

3. ATP:dCMP phosphotransferase (rxn01219_c), EC 2.7.4.14, 2.7.4.25
   ATP + H+ + dCMP ⇌ ADP + dCDP  (cytosol)
   Genes: 33959_._348_._peg_._92

4. NADPH:oxidized-thioredoxin oxidoreductase (rxn05289_c), EC 1.6.4.5, 1.8.1.9
   NADPH + H+ + trdox ⇌ NADP + trdrd  (cytosol)
   Genes: 33959_._348_._peg_._629 or 33959_._348_._peg_._862

5. 2'-Deoxyuridine 5'-triphosphate:oxydized-thioredoxin 2'-oxidoreductase (rxn05235_c), EC 1.17.4.2
   CTP + trdrd → H2O + dCTP + trdox  (cytosol)
   Genes: 33959_._348_._peg_._1748

6. 2'-Deoxyuridine 5'-triphosphate:oxydized-thioredoxin 2'-oxidoreductase (rxn05236_c), EC 1.17.4.2
   UTP + trdrd → H2O + dUTP + trdox  (cytosol)
   Genes: 33959_._348_._peg_._1748

7. dUTP nucleotidohydrolase (rxn01519_c), EC 3.6.1.19, 3.6.1.23
   H2O + dUTP → PPi + 2 H+ + dUMP  (cytosol)
   Genes: 33959_._348_._peg_._1169

8. ATP:deoxyuridine 5'-phosphotransferase (rxn01518_c), EC 2.7.1.21
   ATP + Deoxyuridine ⇌ ADP + H+ + dUMP  (cytosol)
   Genes: 33959_._348_._peg_._947

9. ATP:dUMP phosphotransferase (rxn01517_c), EC 2.7.4.4, 2.7.4.9
   ATP + H+ + dUMP ⇌ ADP + dUDP  (cytosol)
   Genes: 33959_._348_._peg_._783

10. 5,10-Methylenetetrahydrofolate:dUMP C-methyltransferase (rxn01520_c), EC 2.1.1.45
   5-10-Methylenetetrahydrofolate + dUMP → dTMP + Dihydrofolate  (cytosol)
   Genes: 33959_._348_._peg_._1397

11. ATP:thymidine 5'-phosphotransferase (rxn01143_c), EC 2.7.1.21
   ATP + Thymidine ⇌ ADP + H+ + dTMP  (cytosol)
   Genes: 33959_._348_._peg_._947

12. ATP:dTMP phosphotransferase (rxn01513_c), EC 2.7.4.12, 2.7.4.13, 2.7.4.9
   ATP + H+ + dTMP ⇌ ADP + dTDP  (cytosol)
   Genes: 33959_._348_._peg_._691

13. 2'-Deoxyuridine 5'-diphosphate:oxidized-thioredoxin 2'-oxidoreductase (rxn06075_c), EC 1.17.4.1
   UDP + trdrd → H2O + dUDP + trdox  (cytosol)
   Genes: 33959_._348_._peg_._1201

14. dCMP aminohydrolase (rxn01217_c), EC 3.5.4.12
   H2O + H+ + dCMP → NH3 + dUMP  (cytosol)
   Genes: 33959_._348_._peg_._103 or 33959_._348_._peg_._231

15. Orotidine-5'-phosphate:diphosphate phospho-alpha-D-ribosyl-transferase (rxn01362_c), EC 2.4.2.10
   PRPP + Orotate → PPi + H+ + Orotidylic acid  (cytosol)
   Genes: 33959_._348_._peg_._360

16. orotidine-5'-phosphate carboxy-lyase (UMP-forming) (rxn00710_c), EC 4.1.1.23
   H+ + Orotidylic acid → CO2 + UMP  (cytosol)
   Genes: 33959_._348_._peg_._361

17. GTP:uridine 5'-phosphotransferase (rxn00713_c), EC 2.7.1.48
   GTP + Uridine ⇌ GDP + H+ + UMP  (cytosol)
   Genes: 33959_._348_._peg_._1077

18. ATP:UMP phosphotransferase (rxn00119_c), EC 2.7.4.14, 2.7.4.22, 2.7.4.4
   ATP + H+ + UMP ⇌ ADP + UDP  (cytosol)
   Genes: 33959_._348_._peg_._432 or 33959_._348_._peg_._783

19. ATP:uridine 5'-phosphotransferase (rxn00709_c), EC 2.7.1.48
   ATP + Uridine ⇌ ADP + H+ + UMP  (cytosol)
   Genes: 33959_._348_._peg_._1077

20. ITP:uridine 5'-phosphotransferase (rxn00715_c), EC 2.7.1.48
   ITP + Uridine ⇌ H+ + IDP + UMP  (cytosol)
   Genes: 33959_._348_._peg_._1077

21. ITP:cytidine 5'-phosphotransferase (rxn00707_c), EC 2.7.1.48
   ITP + Cytidine ⇌ CMP + H+ + IDP  (cytosol)
   Genes: 33959_._348_._peg_._92

22. (S)-Dihydroorotate amidohydrolase (rxn01465_c), EC 3.5.2.3
   H2O + S-Dihydroorotate ⇌ H+ + N-Carbamoyl-L-aspartate  (cytosol)
   Genes: 33959_._348_._peg_._365

23. GTP:cytidine 5'-phosphotransferase (rxn00369_c), EC 2.7.1.-, 2.7.1.48
   GTP + Cytidine ⇌ GDP + CMP + H+  (cytosol)
   Genes: 33959_._348_._peg_._1077

24. 2',3'-Cyclic CMP 3'-nucleotidohydrolase (rxn02762_c), EC 3.1.4.16
   H2O + 2',3'-Cyclic CMP → H+ + 3'-CMP  (cytosol)
   Genes: 33959_._348_._peg_._106

25. 2',3'-Cyclic UMP 3'-nucleotidohydrolase (rxn02522_c), EC 3.1.4.16
   H2O + 2',3'-Cyclic UMP → H+ + 3'-UMP  (cytosol)
   Genes: 33959_._348_._peg_._106

26. UTP:L-glutamine amido-ligase (ADP-forming) (rxn00412_c), EC 6.3.4.2
   H2O + ATP + L-Glutamine + UTP → ADP + Phosphate + L-Glutamate + CTP + 2 H+  (cytosol)
   Genes: 33959_._348_._peg_._1465

27. UTP:ammonia ligase(ADP-forming) (rxn00410_c), EC 6.3.4.2
   ATP + NH3 + UTP ⇌ ADP + Phosphate + CTP + 2 H+  (cytosol)
   Genes: 33959_._348_._peg_._1465

28. hydrogen-carbonate:L-glutamine amido-ligase (ADP-forming, carbamate-phosphorylating) (rxn00414_c), EC 6.3.5.5
   H2O + 2 ATP + L-Glutamine + H2CO3 → 2 ADP + Phosphate + L-Glutamate + 2 H+ + Carbamoylphosphate  (cytosol)
   Genes: (33959_._348_._peg_._366 or 33959_._348_._peg_._8) and (33959_._348_._peg_._367 or 33959_._348_._peg_._7)

29. Carbamoyl-phosphate:L-aspartate carbamoyltransferase (rxn01018_c), EC 2.1.3.2
   L-Aspartate + Carbamoylphosphate → Phosphate + H+ + N-Carbamoyl-L-aspartate  (cytosol)
   Genes: 33959_._348_._peg_._364

30. ATP:cytidine 5'-phosphotransferase (rxn00365_c), EC 2.7.1.-, 2.7.1.213, 2.7.1.48
   ATP + Cytidine ⇌ ADP + CMP + H+  (cytosol)
   Genes: 33959_._348_._peg_._1077

31. UTP:cytidine 5'-phosphotransferase (rxn00368_c), EC 2.7.1.48
   UTP + Cytidine ⇌ UDP + CMP + H+  (cytosol)
   Genes: 33959_._348_._peg_._1077

32. Deoxycytidine aminohydrolase (rxn01800_c), EC 3.5.4.14, 3.5.4.5
   H2O + H+ + Deoxycytidine → NH3 + Deoxyuridine  (cytosol)
   Genes: 33959_._348_._peg_._411 or 33959_._348_._peg_._790

33. Cytidine aminohydrolase (rxn01368_c), EC 3.5.4.5
   H2O + H+ + Cytidine → NH3 + Uridine  (cytosol)
   Genes: 33959_._348_._peg_._411 or 33959_._348_._peg_._790

34. Uridine:phosphate alpha-D-ribosyltransferase (rxn01366_c), EC 2.4.2.2, 2.4.2.3
   Phosphate + Uridine ⇌ Uracil + Ribose 1-phosphate  (cytosol)
   Genes: 33959_._348_._peg_._407 or 33959_._348_._peg_._408

35. uracil hydro-lyase (adding D-ribose 5-phosphate;pseudouridine-5'-phosphate-forming) (rxn00776_c), EC 3.2.-.-, 4.2.1.70
   Uracil + ribose-5-phosphate → H2O + Pseudouridine 5'-phosphate  (cytosol)
   Genes: 33959_._348_._peg_._9 and 33959_._348_._peg_._95 and 33959_._348_._peg_._975

36. UMP:diphosphate phospho-alpha-D-ribosyltransferase (rxn00711_c), EC 2.4.2.9
   Uracil + PRPP → PPi + H+ + UMP  (cytosol)
   Genes: (33959_._348_._peg_._363 or 33959_._348_._peg_._368) and 33959_._348_._peg_._951

Genes: 33959_._348_._peg_._92, 33959_._348_._peg_._1748, 33959_._348_._peg_._361, 33959_._348_._peg_._103, 33959_._348_._peg_._231, 33959_._348_._peg_._360, 33959_._348_._peg_._365, 33959_._348_._peg_._1077, 33959_._348_._peg_._106, 33959_._348_._peg_._947, 33959_._348_._peg_._9, 33959_._348_._peg_._95, 33959_._348_._peg_._975, 33959_._348_._peg_._363, 33959_._348_._peg_._368, 33959_._348_._peg_._951, 33959_._348_._peg_._1465, 33959_._348_._peg_._364, 33959_._348_._peg_._366, 33959_._348_._peg_._8, 33959_._348_._peg_._367, 33959_._348_._peg_._7, 33959_._348_._peg_._407, 33959_._348_._peg_._408, 33959_._348_._peg_._783, 33959_._348_._peg_._411, 33959_._348_._peg_._790, 33959_._348_._peg_._1201, 33959_._348_._peg_._432, 33959_._348_._peg_._1169, 33959_._348_._peg_._691, 33959_._348_._peg_._629, 33959_._348_._peg_._862, 33959_._348_._peg_._1397